Cardiolipin Biosynthesis CL(i-13:0/i-12:0/i-14:0/i-15:0) (SMP0057037, PW057958)

Organism: Homo sapiens
Category: Disease

Reactions:
1. NADH + Dihydroxyacetone phosphate + Hydrogen Ion => NAD + Glycerol 3-phosphate; catalysed by Glycerol-3-phosphate dehydrogenase [NAD(+)], cytoplasmic (GPD1)
2. Isotridecanoyl-CoA + Glycerol 3-phosphate => Coenzyme A + LPA(i-13:0/0:0); catalysed by Glycerol-3-phosphate acyltransferase 1, mitochondrial (GPAM)
3. LPA(i-13:0/0:0) + Isododecanoyl-CoA => Coenzyme A + PA(i-13:0/i-12:0); catalysed by 1-acyl-sn-glycerol-3-phosphate acyltransferase epsilon (AGPAT5)
4. Cytidine triphosphate + PA(i-13:0/i-12:0) => CDP-DG(i-13:0/i-12:0) + Pyrophosphate; catalysed by Phosphatidate cytidylyltransferase 2 (CDS2); EC 2.7.7.41
5. CDP-DG(i-13:0/i-12:0) + Glycerol 3-phosphate => Cytidine monophosphate + PGP(i-13:0/i-12:0); catalysed by CDP-diacylglycerol--glycerol-3-phosphate 3-phosphatidyltransferase, mitochondrial (PGS1); EC 2.7.8.5
6. Water + PGP(i-13:0/i-12:0) => PG(i-13:0/i-12:0) + Phosphate; catalysed by Phosphatidylglycerophosphatase and protein-tyrosine phosphatase 1 (PTPMT1)
7. CDP-DG(i-14:0/i-15:0) + PG(i-13:0/i-12:0) => Cytidine monophosphate + CL(i-13:0/i-12:0/i-14:0/i-15:0); catalysed by Cardiolipin synthase (CRLS1)

Linked pathways:
Glycolysis via Dihydroxyacetone phosphate

Proteins:
Phosphatidate cytidylyltransferase 2 (CDS2, O95674); Cardiolipin synthase (CRLS1, Q9UJA2); CDP-diacylglycerol--glycerol-3-phosphate 3-phosphatidyltransferase, mitochondrial (PGS1, Q32NB8); Glycerol-3-phosphate acyltransferase 1, mitochondrial (GPAM, Q9HCL2); Glycerol-3-phosphate dehydrogenase [NAD(+)], cytoplasmic (GPD1, P21695); Phosphatidylglycerophosphatase and protein-tyrosine phosphatase 1 (PTPMT1, Q8WUK0); 1-acyl-sn-glycerol-3-phosphate acyltransferase epsilon (AGPAT5, Q9NUQ2)

Metabolites:
CDP-DG(i-13:0/i-12:0); CDP-DG(i-14:0/i-15:0); CL(i-13:0/i-12:0/i-14:0/i-15:0); Coenzyme A; Cytidine monophosphate; Cytidine triphosphate; Dihydroxyacetone phosphate; Glycerol 3-phosphate; Hydrogen Ion; Isododecanoyl-CoA; Isotridecanoyl-CoA; LPA(i-13:0/0:0); NAD; NADH; PA(i-13:0/i-12:0); PG(i-13:0/i-12:0); PGP(i-13:0/i-12:0); Phosphate; Pyrophosphate; Water

Description:
Cardiolipin (CL) is an important component of the inner mitochondrial membrane where it constitutes about 20% of the total lipid composition. It is essential for the optimal function of numerous enzymes that are involved in mitochondrial energy metabolism. (Wikipedia) Cardiolipin biosynthesis occurs mainly in the mitochondria, but there also exists an alternative synthesis route for CDP-diacylglycerol that takes place in the endoplasmic reticulum. This second route may supplement this pathway. All membrane-localized enzymes are coloured dark green in the image. First, dihydroxyacetone phosphate (or glycerone phosphate) from glycolysis is used by the cytosolic enzyme glycerol-3-phosphate dehydrogenase [NAD(+)] to synthesize sn-glycerol 3-phosphate. Second, the mitochondrial outer membrane enzyme glycerol-3-phosphate acyltransferase esterifies an acyl-group to the sn-1 position of sn-glycerol 3-phosphate to form 1-acyl-sn-glycerol 3-phosphate (lysophosphatidic acid or LPA). Third, the enzyme 1-acyl-sn-glycerol-3-phosphate acyltransferase converts LPA into phosphatidic acid (PA or 1,2-diacyl-sn-glycerol 3-phosphate) by esterifying an acyl-group to the sn-2 position of the glycerol backbone. PA is then transferred to the inner mitochondrial membrane to continue cardiolipin synthesis. Fourth, magnesium-dependent phosphatidate cytidylyltransferase catalyzes the conversion of PA into CDP-diacylglycerol. Fifth, CDP-diacylglycerol--glycerol-3-phosphate 3-phosphatidyltransferase synthesizes phosphatidylglycerophosphate (PGP). Sixth, phosphatidylglycerophosphatase and protein-tyrosine phosphatase dephosphorylates PGP to form phosphatidylglycerol (PG). Last, cardiolipin synthase catalyzes the synthesis of cardiolipin by transferring a phosphatidyl group from a second CDP-diacylglycerol to PG. It requires a divalent metal cation cofactor. Newly synthesized cardiolipins undergo remodeling, a process carried out by the enzyme tafazzin. A mutated tafazzin gene disrupts this post-synthetic remodeling and causes Barth syndrome (BTHS), an X-linked human disease (PMID: 16973164). BTHS patients seem to lack acyl specificity and consequently, many potential cardiolipin species can exist (PMID: 16226238).

References:
PMID 16678169, PMID 21173190, PMID 22409430, PMID 18238778, PMID 16460752, PMID 24549054, PMID 7772607, PMID 14702039, PMID 17974005